A KEGG organism pathway
Organism: Levilactobacillus brevis KB290 (Prokaryotes > Bacteria > Bacilli > Levilactobacillus)
Derived from the reference map by orthology, which does not show that the pathway is active here.
Only part of this genome's gene assignments is listed here.

Genes
* LVISKB_1448: aspartate racemase [K01779; EC 5.1.1.13]

The pathway described above: Nonribosomal peptide structures - Levilactobacillus brevis KB290
KEGG pathway lbk01054
Class: Metabolism > Metabolism of terpenoids and polyketides
